One subsystem of 1091045.3 (emmamglass/PATHGENN), a genome-scale metabolic model of Cutibacterium acnes subsp. defendens ATCC 11828: 11 reactions and 11 genes.
The model file names no subsystems; reactions are grouped by the subsystem or pathway that their identifiers have in BiGG, VMH, KEGG or MetaCyc, so a group may be only a fragment of its pathway.
The model names genes by KEGG entries, such as sdz:Asd1617_00381. These are probably homologs, not this organism's own genes.

- Pantoate + NADP ⇌ 2-Dehydropantoate + NADPH + H+ in the cytosol. (R)-Pantoate:NADP+ 2-oxidoreductase (EC 1.1.1.169), encoded by sdz:Asd1617_00381 or pad:TIIST44_09715.
- Pantetheine + ATP ⇌ Phosphopantetheine + ADP + H+ in the cytosol. ATP:pantothenate 4'-phosphotransferase (EC 2.7.1.33, 2.7.1.34), encoded by pad:TIIST44_01810.
- Phosphopantetheine + ATP → Dephospho-CoA + PPi in the cytosol. Pantetheine-Phosphate Adenylyltransferase (EC 2.7.7.3), encoded by pac:PPA1463.
- ATP + Dephospho-CoA → ADP + CoA + H+ in the cytosol. Dephospho-Coa Kinase (EC 2.7.1.24), encoded by pad:TIIST44_10515.
- PAN + ATP ⇌ 4-phosphopantothenate + ADP + H+ in the cytosol. ATP:pantothenate 4'-phosphotransferase (EC 2.7.1.33), encoded by pad:TIIST44_01810.
- 4-phosphopantothenate + CTP + L-Cysteine → PPi + CMP + 2 H+ + (R)-4'-Phosphopantothenoyl-L-cysteine in the cytosol. (R)-4'-Phosphopantothenate:L-Cysteine Ligase (EC 6.3.2.5), encoded by pad:TIIST44_08670.
- N-Pantothenoylcysteine + ATP ⇌ (R)-4'-Phosphopantothenoyl-L-cysteine + ADP + H+ in the cytosol. ATP:pantothenate 4'-phosphotransferase (EC 2.7.1.33), encoded by pad:TIIST44_01810.
- (R)-4'-Phosphopantothenoyl-L-cysteine + H+ → CO2 + Phosphopantetheine in the cytosol. N-[(R)-4'-Phosphopantothenoyl]-L-cysteine carboxy-lyase (EC 4.1.1.36), encoded by pad:TIIST44_08670.
- 2 Pyruvate + H+ → CO2 + ALCTT in the cytosol. Acetolactate Synthase (EC 2.2.1.6), encoded by prl:BCB70_03490.
- ALCTT + NADPH + H+ ⇌ 2,3-Dihydroxy-isovalerate + NADP in the cytosol. 2,3-Dihydroxy-3-Methylbutanoate:Nadp+ Oxidoreductase (Isomerizing) (EC 1.1.1.86), encoded by pad:TIIST44_07670.
- apo-ACP + CoA ⇌ Adenosine 3-5-bisphosphate + ACP in the cytosol. CoA:apo-[acyl-carrier-protein] pantetheinephosphotransferase (EC 2.7.8.-, 2.7.8.7), encoded by cacn:RN83_09285 or pad:TIIST44_08140 or ahm:TL08_17625.

Genes: sdz:Asd1617_00381, pad:TIIST44_09715, pac:PPA1463, pad:TIIST44_01810, pad:TIIST44_07670, prl:BCB70_03490, pad:TIIST44_08670, cacn:RN83_09285, pad:TIIST44_08140, ahm:TL08_17625, pad:TIIST44_10515

Subsystem: Pantothenate and CoA biosynthesis